Histidine metabolism in Sphingobium amiense NBRC 102518
Subsystem of EMBL GEMs Sphingobium amiense NBRC 102518, a genome-scale metabolic model of Sphingobium amiense NBRC 102518. It holds 11 reactions and 13 genes.
The model file names no subsystems; reactions are grouped by the subsystem or pathway that their identifiers have in BiGG, VMH, KEGG or MetaCyc, so a group may be only a fragment of its pathway.

- H2O + N-Formyl-L-glutamate => Formate + L-Glutamate + 2 H+ in the cytosol. N-Formyl-L-glutamate amidohydrolase (EC 3.5.1.68), encoded by WP_066699711.1.
- L-Glutamate + 3-(Imidazol-4-yl)-2-oxopropyl phosphate => 2-Oxoglutarate + L-Histidinol phosphate in the cytosol. Histidinol-phosphate transaminase (EC 2.6.1.9), encoded by WP_066695928.1.
- H2O + L-Histidinol phosphate => L-Histidinol + Phosphate in the cytosol. Histidinol-phosphatase (EC 3.1.3.15), encoded by WP_066697241.1.
- H2O + L-Histidinol + 2 NAD+ => 3 H+ + L-Histidine + 2 NADH in the cytosol. Histidinol dehydrogenase (EC 1.1.1.23), encoded by WP_066699933.1.
- ATP + Alpha-D-Ribose 5-phosphate <=> AMP + H+ + 5-Phospho-alpha-D-ribose 1-diphosphate in the cytosol. Phosphoribosylpyrophosphate synthetase (EC 2.7.6.1), encoded by WP_062787958.1 or WP_066699843.1.
- ATP + 5-Phospho-alpha-D-ribose 1-diphosphate => Diphosphate + 1-(5-Phosphoribosyl)-ATP in the cytosol. ATP phosphoribosyltransferase (EC 2.4.2.17), encoded by WP_066699931.1.
- H2O + 1-(5-Phosphoribosyl)-ATP => H+ + Diphosphate + 1-(5-Phosphoribosyl)-AMP in the cytosol. Phosphoribosyl-ATP pyrophosphatase (EC 3.6.1.31), encoded by WP_066700964.1.
- H2O + 1-(5-Phosphoribosyl)-AMP => 1-(5-Phosphoribosyl)-5-[(5-phosphoribosylamino)methylideneamino]imidazole-4-carboxamide in the cytosol. Phosphoribosyl-AMP cyclohydrolase (EC 3.5.4.19), encoded by WP_066697165.1 or WP_066700964.1.
- 1-(5-Phosphoribosyl)-5-[(5-phosphoribosylamino)methylideneamino]imidazole-4-carboxamide <=> 5-[(5-phospho-1-deoxyribulos-1-ylamino)methylideneamino]-1-(5-phosphoribosyl)imidazole-4-carboxamide in the cytosol. 1-(5-phosphoribosyl)-5-[(5-phosphoribosylamino)methylideneamino)imidazole-4-carboxamide isomerase (EC 5.3.1.16), encoded by WP_066700966.1.
- L-Glutamine + 5-[(5-phospho-1-deoxyribulos-1-ylamino)methylideneamino]-1-(5-phosphoribosyl)imidazole-4-carboxamide => 5-Amino-1-(5-Phospho-D-ribosyl)imidazole-4-carboxamide + D-erythro-1-(Imidazol-4-yl)glycerol 3-phosphate + L-Glutamate + H+ in the cytosol. Imidazole-glycerol-3-phosphate synthase (EC 4.1.3.-), encoded by WP_066700965.1 or WP_066700967.1 or (WP_066700965.1 and WP_066700967.1).
- D-erythro-1-(Imidazol-4-yl)glycerol 3-phosphate => H2O + 3-(Imidazol-4-yl)-2-oxopropyl phosphate in the cytosol. Imidazoleglycerol-phosphate dehydratase (EC 4.2.1.19), encoded by WP_066701034.1.

Genes: WP_066699931.1, WP_066699933.1, WP_066697241.1, WP_066695928.1, WP_066700965.1, WP_066700967.1, WP_066701034.1, WP_066699711.1, WP_066697165.1, WP_066700964.1, WP_066700966.1, WP_062787958.1, WP_066699843.1